siroheme biosynthesis in Haemophilus parainfluenzae ATCC 33392
Subsystem of Generated by homology with MetaCyc database (JunGeng/Microbiota-D3), a genome-scale metabolic model of Haemophilus parainfluenzae ATCC 33392. It holds 4 reactions and 1 gene.

- S-Adenosyl-L-methionine + uroporphyrinogen-III -> S-adenosyl-L-homocysteine + precorrin-1 + H+ in the system. uroporphyrinogen-III C-methyltransferase;uroporphyrin-III (C2)-methyltransferase;S-adenosyl-L-methionine:uroporphyrinogen-III C-methyltransferase;uroporphyrinogen-III (C2)-methyltransferase, encoded by cysG [WP_005695725.1]. Rhea 19090; KEGG R07237.
- precorrin-1 + S-Adenosyl-L-methionine -> S-adenosyl-L-homocysteine + precorrin-2 in the system. uroporphyrinogen-III (C7)-methyltransferase;uroporphyrin-III (C7)-methyltransferase;precorrin-1 C-methyltransferase;S-adenosyl-L-methionine:precorrin-1 C-methyltransferase, encoded by cysG [WP_005695725.1]. Rhea 21973; KEGG R07238.
- precorrin-2 + NAD+ -> NADH + 2 H+ + sirohydrochlorin in the system. precorrin-2 dehydrogenase (EC 1.3.1.76), encoded by cysG [WP_005695725.1]. Rhea 15613; KEGG R03947.
- Fe2+ + sirohydrochlorin -> 2 H+ + siroheme in the system. sirohydrochlorin ferrochelatase (EC 4.99.1.4), encoded by cysG [WP_005695725.1]. Rhea 24361; KEGG R02864.